Nucleotide interconversion in Enterococcus faecium UAA407
Subsystem of AGORA2 Enterococcus faecium UAA407, a genome-scale metabolic model of Enterococcus faecium UAA407, version 2.01. It holds 56 reactions and 30 genes.

1. Adenylate Kinase (ADK1), EC 2.7.4.3
   AMP + ATP ⇌ 2 ADP  (cytosol)
   Genes: 1158636.3.92_17.peg
   Rhea 12976; KEGG R00127; MetaNetX MNXR95450

2. Adentylate Kinase (GTP) (ADK3), EC 2.7.4.10, 2.7.4.4
   AMP + GTP ⇌ ADP + GDP  (cytosol)
   Genes: 1158636.3.92_17.peg
   MetaNetX MNXR95452

3. Adenylate Cyclase (ADNCYC), EC 4.6.1.1
   ATP → 3,5-cyclic AMP(1-) + Diphosphate  (cytosol)
   Genes: UIS_RS06230 or UIS_RS06230
   Rhea 15392; KEGG R00089; MetaNetX MNXR95444

4. ADPribose Diphosphatase (ADPRDP), EC 3.6.1.13
   ADPribose + H2O → AMP + 2 H+ + alpha-D-Ribose 5-phosphate  (cytosol)
   Genes: UIS_RS08930
   MetaNetX MNXR95480

5. 3, 5-Bisphosphate Nucleotidase (BPNT), EC 3.1.3.7, 3.1.3.97
   H2O + adenosine 3,5-bismonophosphate(4-) → AMP + phosphate  (cytosol)
   Rhea 10043; KEGG R00188; MetaNetX MNXR96321

6. CTP Synthase (NH3) (CTPS1), EC 6.3.4.2
   ATP + Ammonium + UTP → ADP + CTP + 2 H+ + phosphate  (cytosol)
   Genes: UIS_RS12145
   Rhea 16600; KEGG R00571; MetaNetX MNXR96944

7. adenylate kinase (CTP) (ADK5)
   AMP + CTP ⇌ ADP + CDP  (cytosol)
   Genes: 1158636.3.92_17.peg

8. Cytidylate Kinase (CMP) (CYTK1), EC 2.7.4.14, 2.7.4.25
   ATP + CMP ⇌ ADP + CDP  (cytosol)
   Genes: UIS_RS16795
   Rhea 11603; KEGG R00512; MetaNetX MNXR97047

9. Nucleoside-Diphosphate Kinase (ATP:CDP) (NDPK3), EC 2.7.4.6
   ATP + CDP ⇌ ADP + CTP  (cytosol)
   Genes: UIS_RS09340
   Rhea 25240; KEGG R00570; MetaNetX MNXR101936

10. ribonucleoside-triphosphate reductase (CTP) (RNTR3), EC 1.17.4.2
   CTP + Reduced thioredoxin → dCTP + H2O + Oxidized thioredoxin  (cytosol)
   Genes: UIS_RS12295
   KEGG R02022; MetaNetX MNXR104076

11. adenylate kinase (dCTP) (ADK8)
   AMP + dCTP ⇌ ADP + dCDP  (cytosol)
   Genes: 1158636.3.92_17.peg

12. Cytidylate Kinase (dCMP) (CYTK2), EC 2.7.4.13, 2.7.4.14, 2.7.4.25
   ATP + dCMP ⇌ ADP + dCDP  (cytosol)
   Genes: UIS_RS16795
   Rhea 25097; KEGG R01665; MetaNetX MNXR97053

13. Nucleoside-Diphosphate Kinase (ATP:dCDP) (NDPK7), EC 2.7.4.6
   ATP + dCDP ⇌ ADP + dCTP  (cytosol)
   Genes: UIS_RS09340
   Rhea 27681; KEGG R02326; MetaNetX MNXR101939

14. Ribonucleoside-Diphosphate Reductase (CDP) (RNDR3), EC 1.17.4.1
   CDP + Reduced thioredoxin → dCDP + H2O + Oxidized thioredoxin  (cytosol)
   Genes: UIS_RS06045 and UIS_RS09430 and UIS_RS06040
   KEGG R02024; MetaNetX MNXR104064

15. ATPcytidine 5-Phosphotransferase (CYTDK1), EC 2.7.1.213, 2.7.1.48
   ATP + Cytidine → ADP + CMP + H+  (cytosol)
   Genes: UIS_RS04685
   Rhea 24677; KEGG R00513; MetaNetX MNXR97041

16. cytidine kinase (GTP) (CYTDK2), EC 2.7.1.213, 2.7.1.48
   Cytidine + GTP → CMP + GDP + H+  (cytosol)
   Genes: UIS_RS04685
   Rhea 28165; KEGG R00517; MetaNetX MNXR97042

17. UTPcytidine 5-phosphotransferase (CYTDK4), EC 2.7.1.48
   Cytidine + UTP → CMP + H+ + UDP  (cytosol)
   Genes: UIS_RS04685
   MetaNetX MNXR73672

18. Deoxyadenosine Kinase (DADNK), EC 2.7.1.145, 2.7.1.74, 2.7.1.76
   ATP + 2-deoxyadenosine → ADP + dAMP(2-) + H+  (cytosol)
   Genes: (UIS_RS09300 or UIS_RS04995 or UIS_RS08445) and (UIS_RS09300 or UIS_RS08445 or UIS_RS04995)
   Rhea 23455; KEGG R02089; MetaNetX MNXR97079

19. ATP:AMP Phosphotransferase Ec:2.7.4.11 (r0345)
   ATP + dAMP(2-) ⇌ ADP + dADP  (cytosol)
   Genes: UIS_RS04225
   MetaNetX MNXR68634

20. adenylate kinase (dATP) (ADK7)
   AMP + dATP ⇌ ADP + dADP  (cytosol)
   Genes: 1158636.3.92_17.peg

21. guanylate kinase (GMPdATP) (GK2), EC 2.7.4.8
   dATP + GMP ⇌ dADP + GDP  (cytosol)
   Genes: UIS_RS06655 or UIS_RS15290
   MetaNetX MNXR69139

22. Nucleoside-Diphosphate Kinase (ATP:dADP) (NDPK8), EC 2.7.4.6
   ATP + dADP ⇌ ADP + dATP  (cytosol)
   Genes: UIS_RS09340
   Rhea 27677; KEGG R01137; MetaNetX MNXR101940

23. Deoxyuridine Kinase (ATP:Deoxyuridine) (DURIK1), EC 2.7.1.145, 2.7.1.21
   ATP + Deoxyuridine → ADP + dUMP + H+  (cytosol)
   Genes: UIS_RS05605
   Rhea 28209; KEGG R02099; MetaNetX MNXR97817

24. Thymidylate Synthase (TMDS), EC 2.1.1.45
   dUMP + 5,10-Methylenetetrahydrofolate → 7,8-Dihydrofolate + dTMP  (cytosol)
   Genes: 1158636.3.2281_20.peg
   KEGG R02101; MetaNetX MNXR104889

25. DTMP Kinase (DTMPK), EC 2.7.4.12, 2.7.4.13, 2.7.4.9
   ATP + dTMP → ADP + dTDP  (cytosol)
   Genes: UIS_RS12255
   Rhea 13520; KEGG R02094; MetaNetX MNXR97804

26. adenylate kinase (dTTP) (ADK10)
   AMP + dTTP ⇌ ADP + dTDP  (cytosol)
   Genes: 1158636.3.92_17.peg

27. Nucleoside-Diphosphate Kinase (ATP:dTDP) (NDPK4), EC 2.7.4.6
   ATP + dTDP ⇌ ADP + dTTP  (cytosol)
   Genes: UIS_RS09340
   Rhea 27685; KEGG R02093; MetaNetX MNXR101937

28. Deoxyuridine Phosphorylase (DURIPP), EC 2.4.2.1, 2.4.2.2, 2.4.2.3, 2.4.2.4
   Deoxyuridine + phosphate ⇌ 2-Deoxy-D-ribose 1-phosphate + uracil  (cytosol)
   Genes: (UIS_RS04075 or UIS_RS04070) or UIS_RS04030
   Rhea 22827; KEGG R02484; MetaNetX MNXR97818

29. Nucleoside-Diphosphate Kinase (ATP:GDP) (NDPK1), EC 2.7.4.6
   ATP + GDP ⇌ ADP + GTP  (cytosol)
   Genes: UIS_RS09340
   Rhea 27689; KEGG R00330; MetaNetX MNXR96119

30. Purine-Nucleoside Phosphorylase (Adenosine) (PUNP1), EC 2.4.2.1
   Adenosine + phosphate ⇌ Adenine + alpha-D-Ribose 1-phosphate  (cytosol)
   Genes: UIS_RS04075 or UIS_RS04070
   Rhea 27645; KEGG R01561; MetaNetX MNXR103343

31. adenine deaminase (ADD), EC 3.5.4.2
   Adenine + H2O + H+ → Hypoxanthine + Ammonium  (cytosol)
   Genes: UIS_RS06420
   Rhea 23691; KEGG R01244; MetaNetX MNXR95443

32. Purine-Nucleoside Phosphorylase (Xanthosine) (PUNP7), EC 2.4.2.-, 2.4.2.1
   phosphate + xanthosine ⇌ alpha-D-Ribose 1-phosphate + Xanthine  (cytosol)
   Genes: UIS_RS04070 or UIS_RS04075
   Rhea 27641; KEGG R02297; MetaNetX MNXR103349

33. Ribonucleoside-Diphosphate Reductase (ADP) (RNDR1), EC 1.17.4.1
   ADP + Reduced thioredoxin → dADP + H2O + Oxidized thioredoxin  (cytosol)
   Genes: UIS_RS06040 and UIS_RS09430 and UIS_RS06045
   KEGG R02017; MetaNetX MNXR104060

34. Ribonucleoside-Diphosphate Reductase (GDP) (RNDR2), EC 1.17.4.1
   GDP + Reduced thioredoxin → dGDP + H2O + Oxidized thioredoxin  (cytosol)
   Genes: UIS_RS06045 and UIS_RS06040 and UIS_RS09430
   KEGG R02019; MetaNetX MNXR104062

35. adenylate kinase (dGTP) (ADK9)
   AMP + dGTP ⇌ ADP + dGDP  (cytosol)
   Genes: 1158636.3.92_17.peg

36. Deoxyguanylate Kinase (dGMP:ATP) (DGK1), EC 2.7.4.12, 2.7.4.13, 2.7.4.8
   ATP + dGMP ⇌ ADP + dGDP  (cytosol)
   Genes: UIS_RS15290 or UIS_RS06655
   Rhea 12700; KEGG R02090; MetaNetX MNXR97320

37. Nucleoside-Diphosphate Kinase (ATP:dGDP) (NDPK5), EC 2.7.4.6
   ATP + dGDP ⇌ ADP + dGTP  (cytosol)
   Genes: UIS_RS09340
   Rhea 27693; KEGG R01857; MetaNetX MNXR96118

38. Nucleoside triphosphate tripolyhydrolase (NTPTP1), EC 3.1.5.1
   dGTP + H2O → Deoxyguanosine + triphosphate(5-)  (cytosol)
   Genes: UIS_RS09940
   MetaNetX MNXR69563

39. ATP:Deoxyguanosine 5-Phosphotransferase (r0456), EC 2.7.1.113
   ATP + Deoxyguanosine → ADP + dGMP + H+  (cytosol)
   Genes: (UIS_RS08445 or UIS_RS04995 or UIS_RS09300) and (UIS_RS04995 or UIS_RS08445 or UIS_RS09300)
   MetaNetX MNXR1527

40. adenylate kinase (Inorganic triphosphate) (ADK2), EC 2.7.4.3
   AMP + triphosphate(5-) ⇌ ADP + Diphosphate  (cytosol)
   Genes: UIS_RS04225
   MetaNetX MNXR480

41. Ribonucleoside-Diphosphate Reductase (UDP) (RNDR4), EC 1.17.4.1
   Reduced thioredoxin + UDP → dUDP + H2O + Oxidized thioredoxin  (cytosol)
   Genes: UIS_RS09430 and UIS_RS06040 and UIS_RS06045
   KEGG R02018; MetaNetX MNXR104066

42. adenylate kinase (dUTP) (ADK11)
   AMP + dUTP ⇌ ADP + dUDP  (cytosol)
   Genes: 1158636.3.92_17.peg

43. Nucleoside-Diphosphate Kinase (ATP:dUDP) (NDPK6), EC 2.7.4.6
   ATP + dUDP ⇌ ADP + dUTP  (cytosol)
   Genes: UIS_RS09340
   Rhea 28585; KEGG R02331; MetaNetX MNXR101938

44. ribonucleoside-triphosphate reductase (ATP) (RNTR1), EC 1.17.4.2
   ATP + Reduced thioredoxin → dATP + H2O + Oxidized thioredoxin  (cytosol)
   Genes: UIS_RS12295
   KEGG R02014; MetaNetX MNXR104070

45. ribonucleoside-triphosphate reductase (GTP) (RNTR2), EC 1.17.4.2
   GTP + Reduced thioredoxin → dGTP + H2O + Oxidized thioredoxin  (cytosol)
   Genes: UIS_RS12295
   KEGG R02020; MetaNetX MNXR104073

46. ribonucleoside-triphosphate reductase (UTP) (RNTR4), EC 1.17.4.2
   Reduced thioredoxin + UTP → dUTP + H2O + Oxidized thioredoxin  (cytosol)
   Genes: UIS_RS12295
   KEGG R02023; MetaNetX MNXR104079

47. Thymidine Kinase (ATP:Thymidine) (TMDK1), EC 2.7.1.145, 2.7.1.21
   ATP + Thymidine → ADP + dTMP + H+  (cytosol)
   Genes: UIS_RS05605
   KEGG R01567; MetaNetX MNXR104885

48. uridylate kinase (UMP) (URIDK1), EC 2.7.4.22
   ATP + UMP → ADP + UDP  (cytosol)
   Genes: 1158636.3.1642_15.peg

49. Uridine triphosphate:AMP phosphotransferase (UTPATPT), EC 2.7.4.10
   AMP + UTP ⇌ ADP + UDP  (cytosol)
   Genes: 1158636.3.92_17.peg
   MetaNetX MNXR73615

50. Adenylosuccinate Synthase (ADSS), EC 6.3.4.4
   L-aspartate + GTP + IMP → N6-(1,2-Dicarboxyethyl)-AMP + GDP + 2 H+ + phosphate  (cytosol)
   Genes: 1158636.3.30.peg
   Rhea 15756; KEGG R01135; MetaNetX MNXR95495

51. ITPcytidine 5-phosphotransferase (CYTDK3), EC 2.7.4.14
   Cytidine + ITP(3-) → CMP + H+ + IDP(3-)  (cytosol)
   Genes: UIS_RS16795
   MetaNetX MNXR73711

52. Nucleoside-Diphosphate Kinase (ATP:IDP) (NDPK9), EC 2.7.4.6
   ATP + IDP(3-) ⇌ ADP + ITP(3-)  (cytosol)
   Genes: UIS_RS09340
   Rhea 30350; KEGG R00722; MetaNetX MNXR101941

53. Guanylate Kinase (GMP:ATP) (GK1), EC 2.7.4.8
   ATP + GMP ⇌ ADP + GDP  (cytosol)
   Genes: UIS_RS15290 or UIS_RS06655
   Rhea 20783; KEGG R00332; MetaNetX MNXR100144

54. GMP Reductase (GMPR), EC 1.7.1.7
   GMP + 2 H+ + NADPH → IMP + NADP+ + Ammonium  (cytosol)
   Genes: 1158636.3.2173.peg
   Rhea 17188; KEGG R01134; MetaNetX MNXR100382

55. IMP Dehydrogenase (IMPD), EC 1.1.1.205
   H2O + IMP + NAD+ → H+ + NADH + Xanthosine 5-phosphate  (cytosol)
   Genes: 1158636.3.48_19.peg
   Rhea 11711; KEGG R01130; MetaNetX MNXR100830

56. GMP Synthase (GMPS2), EC 6.3.5.2
   ATP + L-glutamine + H2O + Xanthosine 5-phosphate → AMP + L-glutamate + GMP + 2 H+ + Diphosphate  (cytosol)
   Genes: 1158636.3.4_17.peg
   Rhea 11683; KEGG R01231; MetaNetX MNXR100384

Genes: UIS_RS06420, 1158636.3.92_17.peg, UIS_RS04225, UIS_RS06230, UIS_RS08930, 1158636.3.30.peg, UIS_RS12145, UIS_RS04685, UIS_RS16795, UIS_RS09300, UIS_RS04995, UIS_RS08445, UIS_RS15290, UIS_RS06655, UIS_RS12255, UIS_RS05605, UIS_RS04075, UIS_RS04070, UIS_RS04030, 1158636.3.2173.peg, 1158636.3.4_17.peg, 1158636.3.48_19.peg, UIS_RS09340, UIS_RS09940, UIS_RS06040, UIS_RS09430, UIS_RS06045, UIS_RS12295, 1158636.3.2281_20.peg, 1158636.3.1642_15.peg